Ubiquinone and other terpenoid-quinone biosynthesis in Neisseria meningitidis
Subsystem of 487.517 (emmamglass/Bacterial_Pathogens_GENRE_Database), a genome-scale metabolic model of Neisseria meningitidis. It holds 19 reactions and 18 genes.
The model file names no subsystems; reactions are grouped by the subsystem or pathway that their identifiers have in BiGG, VMH, KEGG or MetaCyc, so a group may be only a fragment of its pathway.
Identifiers like nma:NMA0956 are KEGG genes, often of other species, which seem to stand in for this genome's matching genes.

- S-Adenosyl-L-methionine + 2-Polyprenyl-6-methoxy-1,4-benzoquinone <=> 2-Polyprenyl-3-methyl-6-methoxy-1,4-benzoquinone + S-Adenosyl-homocysteine + H+ in the cytosol. R08774 (EC 2.1.1.201), encoded by nma:NMA0956.
- 2dmmq7 + S-Adenosyl-L-methionine <=> mql7 + S-Adenosyl-homocysteine + H+ in the cytosol. S-Adenosyl-L-Methione:Demethylmenaquinone Methyltransferase (EC 2.1.1.163), encoded by nma:NMA0956.
- Demethylmenaquinol + S-Adenosyl-L-methionine <=> Menaquinol + S-Adenosyl-homocysteine + H+ in the cytosol. S-adenosyl-L-methione:demethylmenaquinol methyltransferase (EC 2.1.1.163), encoded by nma:NMA0956.
- 2-Octaprenyl-3-methyl-5-hydroxy-6-methoxy-1,4-benzoquinone + S-Adenosyl-L-methionine <=> Ubiquinone-8 + S-Adenosyl-homocysteine + 3 H+ in the cytosol. R05614 (EC 2.1.1.64), encoded by ccn:H924_05950 or nmx:NMA510612_0442.
- S-Adenosyl-L-methionine + 2-Octaprenyl-6-hydroxyphenol <=> 2-Octaprenyl-6-methoxyphenol + S-Adenosyl-homocysteine + H+ in the cytosol. S-Adenosyl-L-Methionine:3-(All-Trans-Octaprenyl)Benzene-1,2-Diol 2-O-Methyltransferase (EC 2.1.1.222), encoded by ccn:H924_05950 or nmx:NMA510612_0442.
- S-Adenosyl-L-methionine + 3-Polyprenylcatechol <=> 2-Polyprenyl-6-methoxyphenol + S-Adenosyl-homocysteine + H+ in the cytosol. S-Adenosyl-L-Methionine:3-Polyprenylcatechol 1-O-Methyltransferase; (EC 2.1.1.-, 2.1.1.222), encoded by ccn:H924_05950 or nmx:NMA510612_0442.
- 2-Polyprenyl-3-methyl-5-hydroxy-6-methoxy-1,4-benzoquinone + S-Adenosyl-L-methionine <=> S-Adenosyl-homocysteine + Q in the cytosol. R08781 (EC 2.1.1.114, 2.1.1.64), encoded by ccn:H924_05950 or nmx:NMA510612_0442.
- NADH + H+ + mql7 <=> NAD + Menaquinol in the cytosol. Nadh:Menaquinone Oxidoreductase (EC 1.6.5.2), encoded by meth:MBMB1_1731 or dat:HRM2_16600 or nsi:A6J88_01510 or esj:SJ05684_b55300 or nfl:COO91_09406.
- 2-Octaprenyl-6-methoxy-1,4-benzoquinone + S-Adenosyl-L-methionine => 2-Octaprenyl-3-methyl-6-methoxy-1,4-benzoquinone + S-Adenosyl-homocysteine + H+ in the cytosol. rxn03397_c (EC 2.1.1.201), encoded by nma:NMA0956.
- Demethylphylloquinone + S-Adenosyl-L-methionine => Vitamin K1 + S-Adenosyl-homocysteine + H+ in the cytosol. rxn04674 (EC 2.1.1.163), encoded by nma:NMA0956.
- Vitamin K1 + AH2 <=> Phytonadiol + A in the cytosol. Nadh:Phylloquinone Oxidoreductase (EC 1.6.5.2), encoded by meth:MBMB1_1731 or dat:HRM2_16600 or nsi:A6J88_01510 or esj:SJ05684_b55300 or nfl:COO91_09406.
- L-Tyrosine + 2-Oxoglutarate <=> p-hydroxyphenylpyruvate + L-Glutamate in the cytosol. Tyrosine Transaminase (EC 2.6.1.1, 2.6.1.5, 2.6.1.57), encoded by pmut:DPM13_18890 or nmw:NMAA_1263 or nmw:NMAA_0383 or nma:NMA1937.
- 2-Octaprenylphenol + NADPH + O2 + H+ => 2-Octaprenyl-6-hydroxyphenol + H2O + NADP in the cytosol. rxn03394 (EC 1.14.13.-), encoded by nma:NMA2164.
- 2-Polyprenylphenol + NADPH + O2 + H+ <=> 3-Polyprenylcatechol + H2O + NADP in the cytosol. 2-polyprenylphenol,NADPH:oxygen oxidoreductase (6-hydroxylating), encoded by nma:NMA2164.
- CO2 + 2-Polyprenylphenol <=> 4-Hydroxy-3-polyprenylbenzoate + H+ in the cytosol. 4-hydroxy-3-polyprenylbenzoate carboxy-lyase (EC 4.1.1.-), encoded by nmx:NMA510612_0557 or nmw:NMAA_1411.
- Polyprenyl diphosphate + 4-Hydroxybenzoate <=> PPi + H+ + 4-Hydroxy-3-polyprenylbenzoate in the cytosol. Polyisopentenylpyrolinate:4-hydroxybenzoate nonaprenyltransferase (EC 2.5.1.-, 2.5.1.39), encoded by nmx:NMA510612_1055.
- Chorismate => Pyruvate + 4-Hydroxybenzoate in the cytosol. chorismate pyruvate-lyase (4-hydroxybenzoate-forming) (EC 4.1.3.40), encoded by nma:NMA0944.
- 4-Hydroxybenzoate + Farnesylfarnesylgeraniol => PPi + H+ + 3-Octaprenyl-4-hydroxybenzoate in the cytosol. All-Trans-Octaprenyl-Diphosphate:4-Hydroxybenzoate 3-Octaprenyltransferase (EC 2.5.1.-, 2.5.1.39), encoded by nmx:NMA510612_1055.
- Chorismate <=> Isochorismate in the cytosol. Menf (EC 5.4.4.2, 5.4.99.6), encoded by obt:OPIT5_19020.

Genes: nma:NMA0956, pmut:DPM13_18890, nmw:NMAA_1263, nmw:NMAA_0383, nma:NMA1937, nma:NMA2164, nmx:NMA510612_0557, nmw:NMAA_1411, nma:NMA0944, obt:OPIT5_19020, meth:MBMB1_1731, dat:HRM2_16600, nsi:A6J88_01510, esj:SJ05684_b55300, nfl:COO91_09406, nmx:NMA510612_1055, ccn:H924_05950, nmx:NMA510612_0442